Organism: Acinetobacter baumannii ATCC 17978
Category: Metabolite Pathway / Metabolic
Propagated by homology from SMP0000906

Summary
The synthesis of amino sugars and nucleotide sugars starts with the phosphorylation of N-Acetylmuramic acid (MurNac) through its transport from the periplasmic space to the cytoplasm. Once in the cytoplasm, MurNac and water undergo a reversible reaction through a N-acetylmuramic acid 6-phosphate etherase, producing a D-lactic acid and N-Acetyl-D-Glucosamine 6-phosphate. This latter compound can also be introduced into the cytoplasm through a phosphorylating PTS permase in the inner membrane that allows for the transport of N-Acetyl-D-glucosamine from the periplasmic space. N-Acetyl-D-Glucosamine 6-phosphate can also be obtained from chitin dependent reactions. Chitin is hydrated through a bifunctional chitinase to produce chitobiose. This in turn gets hydrated by a beta-hexosaminidase to produce N-acetyl-D-glucosamine. The latter undergoes an atp dependent phosphorylation leading to the production of N-Acetyl-D-Glucosamine 6-phosphate. N-Acetyl-D-Glucosamine 6-phosphate is then be deacetylated in order to produce Glucosamine 6-phosphate through a N-acetylglucosamine-6-phosphate deacetylase. This compound can either be isomerized or deaminated into Beta-D-fructofuranose 6-phosphate through a glucosamine-fructose-6-phosphate aminotransferase and a glucosamine-6-phosphate deaminase respectively. Glucosamine 6-phosphate undergoes a reversible reaction to glucosamine 1 phosphate through a phosphoglucosamine mutase. This compound is then acetylated through a bifunctional protein glmU to produce a N-Acetyl glucosamine 1-phosphate. N-Acetyl glucosamine 1-phosphate enters the nucleotide sugar synthesis by reacting with UTP and hydrogen ion through a bifunctional protein glmU releasing pyrophosphate and a Uridine diphosphate-N-acetylglucosamine.This compound can either be isomerized into a UDP-N-acetyl-D-mannosamine or undergo a reaction with phosphoenolpyruvic acid through UDP-N-acetylglucosamine 1-carboxyvinyltransferase releasing a phosphate and a UDP-N-Acetyl-alpha-D-glucosamine-enolpyruvate. UDP-N-acetyl-D-mannosamine undergoes a NAD dependent dehydrogenation through a UDP-N-acetyl-D-mannosamine dehydrogenase, releasing NADH, a hydrogen ion and a UDP-N-Acetyl-alpha-D-mannosaminuronate, This compound is then used in the production of enterobacterial common antigens. UDP-N-Acetyl-alpha-D-glucosamine-enolpyruvate is reduced through a NADPH dependent UDP-N-acetylenolpyruvoylglucosamine reductase, releasing a NADP and a UDP-N-acetyl-alpha-D-muramate. This compound is involved in the D-glutamine and D-glutamate metabolism.

Pathway: Amino Sugar and Nucleotide Sugar Metabolism II (SMP0435656)